Biotin metabolism in Desulfohalobium retbaense (strain DSM 5692)
Subsystem of Path2Models BMID000000140649, a genome-scale metabolic model of Desulfohalobium retbaense (strain DSM 5692). It holds 17 reactions and 13 genes.
The model assigns no subsystems; reactions are grouped by the KEGG pathway of their KEGG reaction, so a group may be only a fragment of its pathway. Arrows are two-way because the pipeline did not curate directions.

- H(+) + AMP + Holo-[carboxylase] ⇌ biotinyl-5'-AMP + Apo-[carboxylase] in the intracellular. Biotinyl-5'-AMP:apo-[carboxylase] ligase (AMP-forming) (EC 6.3.4.10, 6.3.4.11, 6.3.4.15, 6.3.4.9), encoded by Dret_0689.
- H(+) + ATP + biotin ⇌ diphosphate(3-) + biotinyl-5'-AMP in the intracellular. biotin:CoA ligase (AMP-forming) (EC 6.2.1.11, 6.3.4.10, 6.3.4.11, 6.3.4.15, 6.3.4.9), encoded by Dret_0689.
- diphosphate(3-) + AMP + pimeloyl-CoA(5-) ⇌ CoA + pimelate(2-) + ATP in the intracellular. 6-Carboxyhyxanoate:CoA ligase (AMP-forming) (EC 6.2.1.14), encoded by MetaCyc_GHRJ_1072_MONOMER.
- 3 H(+) + dethiobiotin(1-) + ADP + phosphate ⇌ 7,8-diaminononanoate cation + CO(2) + ATP in the intracellular. 7,8-Diaminononanoate:carbon-dioxide cyclo-ligase (EC 6.3.3.3), encoded by Dret_1047 or MetaCyc_GHRJ_1068_MONOMER.
- H(+) + L-alanine zwitterion + pimeloyl-CoA(5-) ⇌ 8-amino-7-oxononanoic acid zwitterion + CoA + CO(2) in the intracellular. 6-Carboxyhexanoyl-CoA:L-alanine C-carboxyhexanoyltransferase (decarboxylating) (EC 2.3.1.47), encoded by Dret_1051 or MetaCyc_GHRJ_1072_MONOMER.
- 8-amino-7-oxononanoic acid zwitterion + S-adenosyl-L-methionine ⇌ 7,8-diaminononanoate cation + S-adenosyl-4-methylthio-2-oxobutanoate in the intracellular. S-Adenosyl-L-methionine:8-amino-7-oxononanoate aminotransferase (EC 2.6.1.62), encoded by Dret_1046 or MetaCyc_GHRJ_1067_MONOMER.
- 8-amino-7-oxononanoic acid zwitterion + CO(2) + holo-[acyl-carrier protein] ⇌ Pimelyl-[acyl-carrier protein] + L-alanine zwitterion in the intracellular. RXN-11484.c (EC 2.3.1.47), encoded by Dret_1051.
- CO(2) + holo-[acyl-carrier protein] + 3-Ketopimeloyl-[acp] methyl ester ⇌ carboxyacetyl-[acyl-carrier protein] + Glutaryl-[acp] methyl ester in the intracellular. glutaryl-[acp]-methyl-ester:malonyl-[acyl-carrier protein] C-acyltransferase (decarboxylating) (EC 2.3.1.179, 2.3.1.41), encoded by Dret_1417.
- H(+) + NADPH + Enoylglutaryl-[acp] methyl ester ⇌ NADP(+) + Glutaryl-[acp] methyl ester in the intracellular. glutaryl-[acp]-methyl-ester:NADP+ oxidoreductase (EC 1.3.1.10), encoded by Dret_1971.
- H(+) + NADPH + 3-Ketoglutaryl-[acp] methyl ester ⇌ NADP(+) + 3-Hydroxyglutaryl-[acp] methyl ester in the intracellular. 3-hydroxyglutaryl-[acp]-methyl-ester:NADP+ oxidoreductase (EC 1.1.1.100), encoded by Dret_1415.
- H2O + Enoylglutaryl-[acp] methyl ester ⇌ 3-Hydroxyglutaryl-[acp] methyl ester in the intracellular. 3-hydroxyglutaryl-[acp]-methyl-ester hydro-lyase (EC 4.2.1.59), encoded by Dret_2228.
- H(+) + NADPH + 3-Ketopimeloyl-[acp] methyl ester ⇌ NADP(+) + 3-Hydroxypimeloyl-[acp] methyl ester in the intracellular. 3-hydroxypimeloyl-[acp]-methyl-ester:NADP+ oxidoreductase (EC 1.1.1.100), encoded by Dret_1415.
- H2O + Enoylpimeloyl-[acp] methyl ester ⇌ 3-Hydroxypimeloyl-[acp] methyl ester in the intracellular. 3-hydroxypimeloyl-[acp]-methyl-ester hydro-lyase (EC 4.2.1.59), encoded by Dret_2228.
- H(+) + NADPH + Enoylpimeloyl-[acp] methyl ester ⇌ Pimelyl-[acyl-carrier protein] methyl ester + NADP(+) in the intracellular. pimelyl-[acyl-carrier protein]-methyl-ester:NADP+ oxidoreductase (EC 1.3.1.10), encoded by Dret_1971.
- H(+) + S-adenosyl-L-homocysteine + Malonyl-[acp] methyl ester ⇌ S-adenosyl-L-methionine + carboxyacetyl-[acyl-carrier protein] in the intracellular. S-adenosyl-L-methionine:malonyl-CoA O-methyltransferase (EC 2.1.1.197), encoded by Dret_1049.
- 2 H(+) + dethiobiotin(1-) + 2 S-adenosyl-L-methionine + 2 e(-) + a sulfur acceptor ⇌ biotin + 2 5'-deoxyadenosine + 2 L-methionine zwitterion in the intracellular. dethiobiotin:sulfur sulfurtransferase (EC 2.8.1.6), encoded by Dret_1048.
- CO(2) + holo-[acyl-carrier protein] + 3-Ketoglutaryl-[acp] methyl ester ⇌ carboxyacetyl-[acyl-carrier protein] + Malonyl-[acp] methyl ester in the intracellular. malonyl-[acyl-carrier protein]-methyl-ester:malonyl-[acyl-carrier protein] C-acyltransferase (EC 2.3.1.179, 2.3.1.41), encoded by Dret_1417.